Microbial metabolism in diverse environments - Mycobacterium orygis (part 1 of 2)
KEGG pathway mory01120
Organism: Mycobacterium orygis (Prokaryotes > Bacteria > Actinomycetota > Mycobacterium)
Derived from the reference map by orthology, which does not show that the pathway is active here.
Only part of this genome's gene assignments is listed here.
Class: Pathway map

## Pentose phosphate pathway (Pentose phosphate cycle) (module M00004, complete in this genome)
Step 1: beta-D-Glucose 6-phosphate <=> D-Glucono-1,5-lactone 6-phosphate. beta-D-Glucose 6-phosphate + NADP+ <=> D-Glucono-1,5-lactone 6-phosphate + NADPH + H+ (R02736, EC 1.1.1.363, 1.1.1.49). Catalysed by glucose-6-phosphate 1-dehydrogenase: MO_001204, zwf (MO_001554). Alternatively: beta-D-Glucose 6-phosphate + NAD+ <=> D-Glucono-1,5-lactone 6-phosphate + NADH + H+ (R10907, EC 1.1.1.363). Catalysed by glucose-6-phosphate 1-dehydrogenase: MO_001204, zwf.
Step 2: D-Glucono-1,5-lactone 6-phosphate <=> 6-Phospho-D-gluconate. D-Glucono-1,5-lactone 6-phosphate + H2O <=> 6-Phospho-D-gluconate (R02035, EC 3.1.1.31). Catalysed by 6-phosphogluconolactonase: pgl (MO_001552).
Step 3: 6-Phospho-D-gluconate <=> D-Ribulose 5-phosphate. 6-Phospho-D-gluconate + NADP+ <=> D-Ribulose 5-phosphate + CO2 + NADPH + H+ (R01528, EC 1.1.1.44). Catalysed by 6-phosphogluconate dehydrogenase: gnd (MO_001205), gndA (MO_001941). Alternatively: 6-Phospho-D-gluconate + NAD+ <=> D-Ribulose 5-phosphate + CO2 + NADH + H+ (R10221, EC 1.1.1.343). Catalysed by 6-phosphogluconate dehydrogenase: gnd, gndA.
Step 4: D-Ribulose 5-phosphate <=> D-Xylulose 5-phosphate (R01529, EC 5.1.3.1). Catalysed by ribulose-phosphate 3-epimerase: rpe (MO_001514).
Step 5: From the product of step 3: D-Ribulose 5-phosphate <=> D-Ribose 5-phosphate. D-Ribose 5-phosphate <=> D-Ribulose 5-phosphate (R01056, EC 5.3.1.6). Catalysed by ribose 5-phosphate isomerase B: MO_002588.
Step 6: D-Ribose 5-phosphate + D-Xylulose 5-phosphate <=> Sedoheptulose 7-phosphate + D-Glyceraldehyde 3-phosphate. Sedoheptulose 7-phosphate + D-Glyceraldehyde 3-phosphate <=> D-Ribose 5-phosphate + D-Xylulose 5-phosphate (R01641, EC 2.2.1.1). Catalysed by transketolase: tkt (MO_001556).
Step 7: Sedoheptulose 7-phosphate + D-Glyceraldehyde 3-phosphate <=> D-Erythrose 4-phosphate + D-Fructose 6-phosphate (R08575, EC 2.2.1.2). Catalysed by transaldolase: tal (MO_001555).
Step 8: D-Erythrose 4-phosphate + D-Xylulose 5-phosphate <=> D-Fructose 6-phosphate + D-Glyceraldehyde 3-phosphate. D-Fructose 6-phosphate + D-Glyceraldehyde 3-phosphate <=> D-Erythrose 4-phosphate + D-Xylulose 5-phosphate (R01067, EC 2.2.1.1). Catalysed by transketolase: tkt.
Step 9: D-Fructose 6-phosphate <=> alpha-D-Glucose 6-phosphate. alpha-D-Glucose 6-phosphate <=> D-Fructose 6-phosphate (R13199, EC 5.3.1.9). Catalysed by glucose-6-phosphate isomerase: pgi (MO_001009).
Step 10: alpha-D-Glucose 6-phosphate <=> beta-D-Glucose 6-phosphate (R02739, EC 5.3.1.9). Catalysed by glucose-6-phosphate isomerase: pgi.

## Methylcitrate cycle (module M00982, complete in this genome)
Step 1: Oxaloacetate + Propanoyl-CoA <=> 2-Methylcitrate. 2-Methylcitrate + CoA <=> Propanoyl-CoA + Oxaloacetate + H2O (R00931, EC 2.3.3.5). Catalysed by 2-methylcitrate synthase: MO_001214.
Step 2: 2-Methylcitrate <=> 2-Methyl-trans-aconitate. Reaction R11263.
Step 3: 2-Methyl-trans-aconitate <=> (Z)-But-2-ene-1,2,3-tricarboxylate. Reaction R11264.
  Alternative to steps 2-3: 2-Methylcitrate <=> (Z)-But-2-ene-1,2,3-tricarboxylate. 2-Methylcitrate <=> (Z)-But-2-ene-1,2,3-tricarboxylate + H2O (R04424, EC 4.2.1.79). Catalysed by 2-methylcitrate dehydratase: prpD (MO_001213).
Step 4: (Z)-But-2-ene-1,2,3-tricarboxylate <=> (2S,3R)-3-Hydroxybutane-1,2,3-tricarboxylate. (2S,3R)-3-Hydroxybutane-1,2,3-tricarboxylate <=> (Z)-But-2-ene-1,2,3-tricarboxylate + H2O (R04425, EC 4.2.1.99). Catalysed by aconitate hydratase A / 2-methylisocitrate dehydratase: acn (MO_001584).
Step 5: (2S,3R)-3-Hydroxybutane-1,2,3-tricarboxylate <=> Succinate. (2S,3R)-3-Hydroxybutane-1,2,3-tricarboxylate <=> Pyruvate + Succinate (R00409, EC 4.1.3.30). Catalysed by isocitrate/methylisocitrate lyase: aceA (MO_000494), aceA (MO_002015).
Step 6: Succinate <=> Fumarate. Quinone + Succinate <=> Hydroquinone + Fumarate (R02164, EC 1.3.5.1). Catalysed by succinate dehydrogenase flavoprotein subunit: MO_000263, sdhA (MO_003466); succinate dehydrogenase iron-sulfur subunit: MO_000262, MO_003467; succinate dehydrogenase cytochrome b subunit: sdhC (MO_003464); succinate dehydrogenase membrane anchor subunit: MO_003465; succinate dehydrogenase flavoprotein subunit: frdA (MO_001665); succinate dehydrogenase iron-sulfur subunit: sdhB (MO_001666); succinate dehydrogenase subunit C: MO_001667; succinate dehydrogenase subunit D: frdD (MO_001668).
Step 7: Fumarate <=> (S)-Malate. (S)-Malate <=> Fumarate + H2O (R01082, EC 4.2.1.2). Catalysed by fumarate hydratase, class II: MO_001181.
Step 8: (S)-Malate <=> Oxaloacetate. (S)-Malate + NAD+ <=> Oxaloacetate + NADH + H+ (R00342, EC 1.1.1.37). Catalysed by malate dehydrogenase: MO_001331. Alternatively: (S)-Malate + Quinone <=> Oxaloacetate + Hydroquinone (R00361, EC 1.1.5.4). Catalysed by malate dehydrogenase (quinone): mqo (MO_002980).

## Assimilatory sulfate reduction, sulfate => H2S (module M00176, complete in this genome)
Step 1: Sulfate <=> Adenylyl sulfate. ATP + Sulfate <=> Diphosphate + Adenylyl sulfate (R00529, EC 2.7.7.4). Catalysed by bifunctional enzyme CysN/CysC: cysC (MO_001378); sulfate adenylyltransferase subunit 2: cysD (MO_001377).
Step 2: Adenylyl sulfate <=> 3'-Phosphoadenylyl sulfate. ATP + Adenylyl sulfate <=> ADP + 3'-Phosphoadenylyl sulfate (R00509, EC 2.7.1.25). Catalysed by bifunctional enzyme CysN/CysC: cysC.
Step 3: 3'-Phosphoadenylyl sulfate <=> Sulfite. Thioredoxin + 3'-Phosphoadenylyl sulfate <=> Thioredoxin disulfide + Sulfite + Adenosine 3',5'-bisphosphate (R02021, EC 1.8.4.8). Catalysed by phosphoadenosine phosphosulfate reductase: MO_002506.
Step 4: Sulfite <=> Hydrogen sulfide. Hydrogen sulfide + 6 Oxidized ferredoxin + 3 H2O <=> Sulfite + 6 Reduced ferredoxin + 6 H+ (R00859, EC 1.8.7.1). Catalysed by sulfite reductase (ferredoxin): sirA (MO_002505).

## Dissimilatory nitrate reduction, nitrate => ammonia (module M00530, complete in this genome)
Step 1: Nitrate <=> Nitrite. Nitrite + Acceptor + H2O <=> Nitrate + Reduced acceptor (R00798, EC 1.7.99.-). Catalysed by nitrate reductase / nitrite oxidoreductase, alpha subunit: MO_001250, narI (MO_001845); nitrate reductase / nitrite oxidoreductase, beta subunit: narH (MO_001251); nitrate reductase gamma subunit: narI (MO_001253). Alternatively: Nitrate + Hydroquinone <=> Nitrite + Quinone + H2O (R09497, EC 1.7.5.1). Catalysed by nitrate reductase / nitrite oxidoreductase, alpha subunit: MO_001250, narI; nitrate reductase / nitrite oxidoreductase, beta subunit: narH; nitrate reductase gamma subunit: narI.
Step 2: Nitrite <=> Ammonia. Ammonia + 3 NAD+ + 2 H2O <=> Nitrite + 3 NADH + 3 H+ (R00787, EC 1.7.1.15). Catalysed by nitrite reductase (NADH) large subunit: nirB (MO_000267); nitrite reductase (NADH) small subunit: nirD (MO_000268).

## Phosphate acetyltransferase-acetate kinase pathway, acetyl-CoA => acetate (module M00579, complete in this genome)
Step 1: Acetyl-CoA <=> Acetyl phosphate. Acetyl-CoA + Orthophosphate <=> CoA + Acetyl phosphate (R00230, EC 2.3.1.8). Catalysed by phosphate acetyltransferase: pta (MO_000431).
Step 2: Acetyl phosphate <=> Acetate. ATP + Acetate <=> ADP + Acetyl phosphate (R00315, EC 2.7.2.1). Catalysed by acetate kinase: MO_000432.

## Reductive citrate cycle (Arnon-Buchanan cycle) (module M00173, partly present)
Step 1: Acetyl-CoA <=> Pyruvate. 2 Reduced ferredoxin + Acetyl-CoA + CO2 + 2 H+ <=> 2 Oxidized ferredoxin + Pyruvate + CoA (R01196, EC 1.2.7.11). Catalysed by 2-oxoglutarate/2-oxoacid ferredoxin oxidoreductase subunit alpha: MO_002576; 2-oxoglutarate/2-oxoacid ferredoxin oxidoreductase subunit beta: MO_002575.
Step 2: Pyruvate <=> Phosphoenolpyruvate. ATP + Pyruvate + Orthophosphate <=> AMP + Phosphoenolpyruvate + Diphosphate (R00206, EC 2.7.9.1). Catalysed by pyruvate, orthophosphate dikinase: MO_001210.
Step 3: Phosphoenolpyruvate <=> Oxaloacetate. Reaction R00345.
  Alternative to steps 2-3: Pyruvate <=> Oxaloacetate. ATP + Pyruvate + HCO3- <=> ADP + Orthophosphate + Oxaloacetate (R00344, EC 6.4.1.1). Catalysed by pyruvate carboxylase: MO_003102.
Step 4: Oxaloacetate <=> (S)-Malate. Reaction R00342 (MO_001331), as in step 8 of module M00982.
Step 5: (S)-Malate <=> Fumarate. Reaction R01082 (MO_001181), as in step 7 of module M00982.
Step 6: Fumarate <=> Succinate. Reaction R02164 (MO_000263, sdhA, MO_000262, MO_003467, sdhC, MO_003465, frdA, sdhB, MO_001667, frdD), as in step 6 of module M00982.
Step 7: Succinate <=> Succinyl-CoA. ATP + Succinate + CoA <=> ADP + Orthophosphate + Succinyl-CoA (R00405, EC 6.2.1.5). Catalysed by succinyl-CoA synthetase alpha subunit: sucD (MO_001016); succinyl-CoA synthetase beta subunit: sucC (MO_001015).
Step 8: Succinyl-CoA <=> 2-Oxoglutarate. 2 Reduced ferredoxin + Succinyl-CoA + CO2 + 2 H+ <=> 2 Oxidized ferredoxin + 2-Oxoglutarate + CoA (R01197, EC 1.2.7.11, 1.2.7.3). Catalysed by 2-oxoglutarate/2-oxoacid ferredoxin oxidoreductase subunit alpha: MO_002576; 2-oxoglutarate/2-oxoacid ferredoxin oxidoreductase subunit beta: MO_002575.
Step 9: 2-Oxoglutarate <=> Isocitrate. Isocitrate + NADP+ <=> 2-Oxoglutarate + CO2 + NADPH + H+ (R00267, EC 1.1.1.42). Catalysed by isocitrate dehydrogenase: MO_000073, MO_003489.
Step 10: Isocitrate <=> cis-Aconitate. Isocitrate <=> cis-Aconitate + H2O (R01900, EC 4.2.1.3). Catalysed by aconitate hydratase: acn.
Step 11: cis-Aconitate <=> Citrate. Citrate <=> cis-Aconitate + H2O (R01325, EC 4.2.1.3). Catalysed by aconitate hydratase: acn.
Step 12: Citrate <=> (3S)-Citryl-CoA. Reaction R01322.
Step 13: (3S)-Citryl-CoA <=> Oxaloacetate + Acetyl-CoA. Reaction R00354.

## Reductive pentose phosphate cycle (Calvin cycle) (module M00165, partly present)
Step 1: CO2 + D-Ribulose 1,5-bisphosphate <=> 3-Phospho-D-glycerate. Reaction R00024.
Step 2: 3-Phospho-D-glycerate <=> 3-Phospho-D-glyceroyl phosphate. ATP + 3-Phospho-D-glycerate <=> ADP + 3-Phospho-D-glyceroyl phosphate (R01512, EC 2.7.2.3). Catalysed by phosphoglycerate kinase: MO_001542.
Step 3: 3-Phospho-D-glyceroyl phosphate <=> D-Glyceraldehyde 3-phosphate. D-Glyceraldehyde 3-phosphate + Orthophosphate + NAD+ <=> 3-Phospho-D-glyceroyl phosphate + NADH + H+ (R01061, EC 1.2.1.12). Catalysed by glyceraldehyde 3-phosphate dehydrogenase (phosphorylating): gap (MO_001541).
Step 4: D-Glyceraldehyde 3-phosphate <=> Glycerone phosphate (R01015, EC 5.3.1.1). Catalysed by triosephosphate isomerase (TIM): tpiA (MO_001543).
Step 5: D-Glyceraldehyde 3-phosphate + Glycerone phosphate <=> D-Fructose 1,6-bisphosphate. D-Fructose 1,6-bisphosphate <=> Glycerone phosphate + D-Glyceraldehyde 3-phosphate (R01068, EC 4.1.2.13). Catalysed by fructose-bisphosphate aldolase, class II: fbaA (MO_000384).
Step 6: D-Fructose 1,6-bisphosphate <=> D-Fructose 6-phosphate. D-Fructose 1,6-bisphosphate + H2O <=> D-Fructose 6-phosphate + Orthophosphate (R00762, EC 3.1.3.11). Catalysed by fructose-1,6-bisphosphatase II: glpX (MO_001182).
Step 7: D-Fructose 6-phosphate + D-Glyceraldehyde 3-phosphate <=> D-Erythrose 4-phosphate + D-Xylulose 5-phosphate. Reaction R01067 (tkt), as in step 8 of module M00004.
Step 8: D-Erythrose 4-phosphate + Glycerone phosphate <=> Sedoheptulose 1,7-bisphosphate. Sedoheptulose 1,7-bisphosphate <=> Glycerone phosphate + D-Erythrose 4-phosphate (R01829, EC 4.1.2.13). Catalysed by fructose-bisphosphate aldolase, class II: fbaA.
Step 9: From the product of step 7: D-Erythrose 4-phosphate + D-Fructose 6-phosphate <=> Sedoheptulose 7-phosphate + D-Glyceraldehyde 3-phosphate. Reaction R08575 (tal), as in step 7 of module M00004.
Step 10: From the product of step 8: Sedoheptulose 1,7-bisphosphate <=> Sedoheptulose 7-phosphate. Reaction R01845.
Step 11: Sedoheptulose 7-phosphate + D-Glyceraldehyde 3-phosphate <=> D-Ribose 5-phosphate + D-Xylulose 5-phosphate. Reaction R01641 (tkt), as in step 6 of module M00004.
Step 12: D-Ribose 5-phosphate <=> D-Ribulose 5-phosphate. Reaction R01056 (MO_002588), as in step 5 of module M00004.
Step 13: From the product of step 11: D-Xylulose 5-phosphate <=> D-Ribulose 5-phosphate. Reaction R01529 (rpe), as in step 4 of module M00004.
Step 14: D-Ribulose 5-phosphate <=> D-Ribulose 1,5-bisphosphate. Reaction R01523.

## F420 biosynthesis, archaea (module M00378, partly present)
Step 1: 5-Amino-6-(1-D-ribitylamino)uracil <=> 5-Amino-5-(4-hydroxybenzyl)-6-(D-ribitylimino)-5,6-dihydrouracil. 5-Amino-6-(1-D-ribitylamino)uracil + L-Tyrosine + S-Adenosyl-L-methionine <=> 5-Amino-5-(4-hydroxybenzyl)-6-(D-ribitylimino)-5,6-dihydrouracil + Iminoglycine + L-Methionine + 5'-Deoxyadenosine (R12161, EC 2.5.1.147). Catalysed by FO synthase: MO_001264.
Step 2: 5-Amino-5-(4-hydroxybenzyl)-6-(D-ribitylimino)-5,6-dihydrouracil <=> 7,8-Didemethyl-8-hydroxy-5-deazariboflavin. 5-Amino-5-(4-hydroxybenzyl)-6-(D-ribitylimino)-5,6-dihydrouracil + S-Adenosyl-L-methionine <=> 7,8-Didemethyl-8-hydroxy-5-deazariboflavin + Ammonia + L-Methionine + 5'-Deoxyadenosine (R12162, EC 4.3.1.32). Catalysed by FO synthase: MO_001264.
Step 3: New starting compound: (2S)-2-Phospholactate <=> (2S)-Lactyl-2-diphospho-5'-guanosine. (2S)-2-Phospholactate + GTP <=> (2S)-Lactyl-2-diphospho-5'-guanosine + Diphosphate (R09397, EC 2.7.7.68). Catalysed by 2-phospho-L-lactate/phosphoenolpyruvate guanylyltransferase: cofC (MO_003119).
Step 4: (2S)-Lactyl-2-diphospho-5'-guanosine + 7,8-Didemethyl-8-hydroxy-5-deazariboflavin <=> Coenzyme F420-0. 7,8-Didemethyl-8-hydroxy-5-deazariboflavin + (2S)-Lactyl-2-diphospho-5'-guanosine <=> Coenzyme F420-0 + GMP (R09398, EC 2.7.8.28). Catalysed by LPPG:FO 2-phospho-L-lactate transferase: cofD (MO_003407).
Step 5: Coenzyme F420-0 <=> Coenzyme F420-1. Coenzyme F420-0 + GTP + L-Glutamate <=> Coenzyme F420-1 + GDP + Orthophosphate (R09399, EC 6.3.2.31). Catalysed by dehydro coenzyme F420 reductase / coenzyme F420-0:L-glutamate ligase / coenzyme F420-1:gamma-L-glutamate ligase: MO_003408.
Step 6: Coenzyme F420-1 <=> Coenzyme F420. Coenzyme F420-1 + GTP + L-Glutamate <=> Coenzyme F420 + GDP + Orthophosphate (R09400, EC 6.3.2.34). Catalysed by dehydro coenzyme F420 reductase / coenzyme F420-0:L-glutamate ligase / coenzyme F420-1:gamma-L-glutamate ligase: MO_003408.

## Further reactions
  Acetyl-CoA <=> Malonyl-CoA. ATP + Acetyl-CoA + HCO3- <=> ADP + Orthophosphate + Malonyl-CoA (R00742, EC 6.4.1.2). Catalysed by acetyl-CoA carboxylase biotin carboxyl carrier protein: MO_003365; acetyl-CoA/propionyl-CoA/long-chain acyl-CoA carboxylase, biotin carboxylase, biotin carboxyl carrier protein: MO_003431; acetyl-CoA/propionyl-CoA carboxylase carboxyl transferase subunit: MO_002356.
  3-Hydroxypropionyl-CoA <=> Propenoyl-CoA. 3-Hydroxypropionyl-CoA <=> Propenoyl-CoA + H2O (R03045, EC 4.2.1.17). Catalysed by enoyl-CoA hydratase: MO_001150, MO_001580, MO_002609, MO_003184; 3-hydroxyacyl-CoA dehydrogenase / enoyl-CoA hydratase / 3-hydroxybutyryl-CoA epimerase: fadB (MO_000920).
  Propanoyl-CoA <=> (S)-Methylmalonyl-CoA. ATP + Propanoyl-CoA + HCO3- <=> ADP + Orthophosphate + (S)-Methylmalonyl-CoA (R01859, EC 6.4.1.3). Catalysed by acetyl-CoA/propionyl-CoA/long-chain acyl-CoA carboxylase, biotin carboxylase, biotin carboxyl carrier protein: MO_003431; acetyl-CoA/propionyl-CoA carboxylase carboxyl transferase subunit: MO_002356; propionyl-CoA/long-chain acyl-CoA carboxylase carboxyl transferase subunit: MO_003426; acyl-CoA carboxylase epsilon subunit: MO_003427.
  (S)-Methylmalonyl-CoA <=> (R)-Methylmalonyl-CoA. (R)-Methylmalonyl-CoA <=> (S)-Methylmalonyl-CoA (R02765, EC 5.1.99.1). Catalysed by methylmalonyl-CoA/ethylmalonyl-CoA epimerase: mce (MO_001421).
  (R)-Methylmalonyl-CoA <=> Succinyl-CoA (R00833, EC 5.4.99.2). Catalysed by methylmalonyl-CoA mutase: mutA (MO_001602), scpA (MO_001603).
  Crotonoyl-CoA <=> (S)-3-Hydroxybutanoyl-CoA. (S)-3-Hydroxybutanoyl-CoA <=> Crotonoyl-CoA + H2O (R03026, EC 4.2.1.17). Catalysed by enoyl-CoA hydratase: MO_001150, MO_001580, MO_002609, MO_003184; 3-hydroxyacyl-CoA dehydrogenase / enoyl-CoA hydratase / 3-hydroxybutyryl-CoA epimerase: fadB.
  (S)-3-Hydroxybutanoyl-CoA <=> Acetoacetyl-CoA. (S)-3-Hydroxybutanoyl-CoA + NAD+ <=> Acetoacetyl-CoA + NADH + H+ (R01975, EC 1.1.1.35). Catalysed by 3-hydroxyacyl-CoA dehydrogenase / enoyl-CoA hydratase / 3-hydroxybutyryl-CoA epimerase: fadB.
  Acetoacetyl-CoA <=> Acetyl-CoA. 2 Acetyl-CoA <=> CoA + Acetoacetyl-CoA (R00238, EC 2.3.1.9). Catalysed by acetyl-CoA C-acetyltransferase: MO_000258, MO_000919, MO_000975, MO_001154, MO_001422, MO_001964, MO_003679, MO_003703, MO_003713.
  2-Hydroxy-2,4-pentadienoate <=> 4-Hydroxy-2-oxopentanoate. 2-Hydroxy-2,4-pentadienoate + H2O <=> 4-Hydroxy-2-oxopentanoate (R02601, EC 4.2.1.80). Catalysed by 2-keto-4-pentenoate hydratase: MO_003693.
  4-Hydroxy-2-oxopentanoate <=> Pyruvate + Acetaldehyde. Acetaldehyde + Pyruvate <=> 4-Hydroxy-2-oxopentanoate (R00750, EC 4.1.3.39). Catalysed by 4-hydroxy 2-oxovalerate aldolase: MO_003627, dmpG (MO_003691).
  Acetaldehyde <=> Acetyl-CoA. Acetaldehyde + CoA + NAD+ <=> Acetyl-CoA + NADH + H+ (R00228, EC 1.2.1.10). Catalysed by acetaldehyde dehydrogenase: MO_003692.
  (2S)-Ethylmalonyl-CoA <=> (2R)-Ethylmalonyl-CoA (R09979, EC 5.1.99.1). Catalysed by methylmalonyl-CoA/ethylmalonyl-CoA epimerase: mce.
  Oxaloacetate + Acetyl-CoA <=> Citrate. Citrate + CoA <=> Acetyl-CoA + H2O + Oxaloacetate (R00351, EC 2.3.3.1, 2.3.3.5). Catalysed by citrate synthase: MO_000949, MO_000955, MO_001214.
  Isocitrate <=> Oxalosuccinate. Isocitrate + NADP+ <=> Oxalosuccinate + NADPH + H+ (R01899, EC 1.1.1.42). Catalysed by isocitrate dehydrogenase: MO_000073, MO_003489.
  Oxalosuccinate <=> 2-Oxoglutarate. Oxalosuccinate <=> 2-Oxoglutarate + CO2 (R00268, EC 1.1.1.42). Catalysed by isocitrate dehydrogenase: MO_000073, MO_003489.
  2-Oxoglutarate <=> L-Glutamate. L-Glutamate + NADP+ + H2O <=> 2-Oxoglutarate + Ammonia + NADPH + H+ (R00248, EC 1.4.1.13). Catalysed by glutamate synthase (NADPH) large chain: gltB (MO_004016); glutamate synthase (NADPH) small chain: MO_004015.
  5-Aminopentanoate <=> 5-Oxopentanoate. 5-Aminopentanoate + 2-Oxoglutarate <=> 5-Oxopentanoate + L-Glutamate (R02274, EC 2.6.1.48). Catalysed by 4-aminobutyrate aminotransferase / (S)-3-amino-2-methylpropionate transaminase / 5-aminovalerate transaminase: gabT (MO_002717).
  5-Oxopentanoate <=> Glutarate. 5-Oxopentanoate + NAD+ + H2O <=> Glutarate + NADH + H+ (R02401, EC 1.2.1.20). Catalysed by succinate-semialdehyde dehydrogenase / glutarate-semialdehyde dehydrogenase: MO_000248, MO_001839.
  Glutaryl-CoA <=> Crotonoyl-CoA. Glutaryl-CoA + Electron-transferring flavoprotein <=> Crotonoyl-CoA + Reduced electron-transferring flavoprotein + CO2 (R02488, EC 1.3.8.6). Catalysed by glutaryl-CoA dehydrogenase: MO_000421.
  L-2-Aminoadipate 6-semialdehyde <=> L-2-Aminoadipate (R13037). Catalysed by L-aminoadipate-semialdehyde dehydrogenase: MO_003439.
  Glycine <=> L-Serine. 5,10-Methylenetetrahydrofolate + Glycine + H2O <=> Tetrahydrofolate + L-Serine (R00945, EC 2.1.2.1). Catalysed by glycine hydroxymethyltransferase: glyA (MO_000077), glyA (MO_001176).
  D-Glycerate <=> 2-Phospho-D-glycerate. D-Glycerate + ATP <=> 2-Phospho-D-glycerate + ADP (R08572, EC 2.7.1.165). Catalysed by glycerate 2-kinase: MO_002308.
  2-Phospho-D-glycerate <=> Phosphoenolpyruvate. 2-Phospho-D-glycerate <=> Phosphoenolpyruvate + H2O (R00658, EC 4.2.1.11). Catalysed by enolase 1/2/3: eno (MO_001099).
  trans-Cinnamate <=> cis-3-(3-Carboxyethenyl)-3,5-cyclohexadiene-1,2-diol. trans-Cinnamate + Oxygen + NADH + H+ <=> cis-3-(3-Carboxyethenyl)-3,5-cyclohexadiene-1,2-diol + NAD+ (R06783, EC 1.14.12.19). Catalysed by 3-phenylpropionate/trans-cinnamate dioxygenase ferredoxin reductase component: MO_001966.
  5-Carboxy-2-pentenoyl-CoA <=> (3S)-3-Hydroxyadipyl-CoA. 5-Carboxy-2-pentenoyl-CoA + H2O <=> (3S)-3-Hydroxyadipyl-CoA (R06942, EC 4.2.1.17). Catalysed by enoyl-CoA hydratase: MO_001150, MO_001580, MO_002609, MO_003184; 3-hydroxyacyl-CoA dehydrogenase / enoyl-CoA hydratase / 3-hydroxybutyryl-CoA epimerase: fadB.
  (3S)-3-Hydroxyadipyl-CoA <=> 3-Oxoadipyl-CoA. (3S)-3-Hydroxyadipyl-CoA + NAD+ <=> 3-Oxoadipyl-CoA + NADH + H+ (R06941, EC 1.1.1.157, 1.1.1.35). Catalysed by 3-hydroxybutyryl-CoA dehydrogenase: fadB2 (MO_000495), MO_001821; 3-hydroxyacyl-CoA dehydrogenase / enoyl-CoA hydratase / 3-hydroxybutyryl-CoA epimerase: fadB.
  Acetate <=> Acetyl-CoA. ATP + Acetate + CoA <=> AMP + Diphosphate + Acetyl-CoA (R00235, EC 6.2.1.1). Catalysed by acetyl-CoA synthetase: acs (MO_003820).
  10-Formyltetrahydrofolate <=> 5,10-Methenyltetrahydrofolate. 5,10-Methenyltetrahydrofolate + H2O <=> 10-Formyltetrahydrofolate + H+ (R01655, EC 3.5.4.9). Catalysed by methylenetetrahydrofolate dehydrogenase (NADP+) / methenyltetrahydrofolate cyclohydrolase: MO_003508.
  5,10-Methenyltetrahydrofolate <=> 5,10-Methylenetetrahydrofolate. 5,10-Methylenetetrahydrofolate + NADP+ <=> 5,10-Methenyltetrahydrofolate + NADPH (R01220, EC 1.5.1.5). Catalysed by methylenetetrahydrofolate dehydrogenase (NADP+) / methenyltetrahydrofolate cyclohydrolase: MO_003508.
  (2R)-3-Sulfolactate <=> 3-Sulfopyruvate. (2R)-3-Sulfolactate + NAD+ <=> 3-Sulfopyruvate + NADH + H+ (R07136, EC 1.1.1.37). Catalysed by malate dehydrogenase: MO_001331.
  L-Aspartate <=> 4-Phospho-L-aspartate. ATP + L-Aspartate <=> ADP + 4-Phospho-L-aspartate (R00480, EC 2.7.2.4). Catalysed by aspartate kinase: MO_003866.
  4-Phospho-L-aspartate <=> L-Aspartate 4-semialdehyde. L-Aspartate 4-semialdehyde + Orthophosphate + NADP+ <=> 4-Phospho-L-aspartate + NADPH + H+ (R02291, EC 1.2.1.11). Catalysed by aspartate-semialdehyde dehydrogenase: asd (MO_003865).
  3-Oxopropanoate <=> Acetyl-CoA. 3-Oxopropanoate + CoA + NAD+ <=> Acetyl-CoA + CO2 + NADH + H+ (R00705, EC 1.2.1.18, 1.2.1.27). Catalysed by malonate-semialdehyde dehydrogenase (acetylating) / methylmalonate-semialdehyde dehydrogenase: MO_000806.
  3-Oxopropanoate <=> Acetyl-CoA. 3-Oxopropanoate + CoA + NADP+ <=> Acetyl-CoA + CO2 + NADPH + H+ (R00706, EC 1.2.1.18). Catalysed by malonate-semialdehyde dehydrogenase (acetylating) / methylmalonate-semialdehyde dehydrogenase: MO_000806.
  D-Fructose 6-phosphate <=> D-Fructose 1,6-bisphosphate. ATP + D-Fructose 6-phosphate <=> ADP + D-Fructose 1,6-bisphosphate (R00756, EC 2.7.1.11). Catalysed by 6-phosphofructokinase 2: MO_002131; ATP-dependent phosphofructokinase / diphosphate-dependent phosphofructokinase: MO_003152.
  Acetaldehyde <=> Acetate. Acetaldehyde + NAD+ + H2O <=> Acetate + NADH + H+ (R00710, EC 1.2.1.3). Catalysed by aldehyde dehydrogenase (NAD+): MO_000158, MO_000823.
  Acetaldehyde <=> Acetate. Acetaldehyde + NADP+ + H2O <=> Acetate + NADPH + H+ (R00711, EC 1.2.1.-). Catalysed by aldehyde dehydrogenase: MO_000485.
  Glycolate <=> Glyoxylate. Glycolate + Oxygen <=> Glyoxylate + Hydrogen peroxide (R00475, EC 1.1.3.15). Catalysed by glycolate dehydrogenase FAD-linked subunit: MO_001348, MO_002388.
  Glycolate <=> Glyoxylate. Glycolate + Acceptor <=> Glyoxylate + Reduced acceptor (R00476, EC 1.1.99.14). Catalysed by glycolate dehydrogenase FAD-linked subunit: MO_001348, MO_002388.
  (S)-Malate <=> Glyoxylate. (S)-Malate + CoA <=> Acetyl-CoA + H2O + Glyoxylate (R00472, EC 2.3.3.9). Catalysed by malate synthase: MO_001934.
  Pyruvate <=> Phosphoenolpyruvate. ATP + Pyruvate <=> ADP + Phosphoenolpyruvate (R00200, EC 2.7.1.40). Catalysed by pyruvate kinase: pyk (MO_001716).
  Phosphoenolpyruvate <=> Enolpyruvoyl-2-diphospho-5'-guanosine. Phosphoenolpyruvate + GTP <=> Enolpyruvoyl-2-diphospho-5'-guanosine + Diphosphate (R12646, EC 2.7.7.105). Catalysed by 2-phospho-L-lactate/phosphoenolpyruvate guanylyltransferase: cofC.
  Enolpyruvoyl-2-diphospho-5'-guanosine + 7,8-Didemethyl-8-hydroxy-5-deazariboflavin <=> Dehydro coenzyme F420-0. Enolpyruvoyl-2-diphospho-5'-guanosine + 7,8-Didemethyl-8-hydroxy-5-deazariboflavin <=> GMP + Dehydro coenzyme F420-0 (R12648, EC 2.7.8.28). Catalysed by LPPG:FO 2-phospho-L-lactate transferase: cofD.
  Dehydro coenzyme F420-0 <=> Coenzyme F420-0. Coenzyme F420-0 + FMN <=> Dehydro coenzyme F420-0 + Reduced FMN (R12720, EC 1.3.8.17). Catalysed by dehydro coenzyme F420 reductase / coenzyme F420-0:L-glutamate ligase / coenzyme F420-1:gamma-L-glutamate ligase: MO_003408.
  Pyruvate <=> Acetyl-CoA. Pyruvate + CoA + NAD+ <=> Acetyl-CoA + CO2 + NADH + H+ (R00209, EC 1.2.1.104). Catalysed by pyruvate dehydrogenase E1 component: aceE (MO_002350); dihydrolipoyl dehydrogenase: lpdA (MO_000489); pyruvate dehydrogenase E2 component (dihydrolipoyllysine-residue acetyltransferase): sucB (MO_002318).
  Succinate semialdehyde <=> Succinate. Succinate semialdehyde + NAD+ + H2O <=> Succinate + NADH + H+ (R00713, EC 1.2.1.16). Catalysed by succinate-semialdehyde dehydrogenase / glutarate-semialdehyde dehydrogenase: MO_000248, MO_001839.
  Succinate semialdehyde <=> Succinate. Succinate semialdehyde + NADP+ + H2O <=> Succinate + NADPH + H+ (R00714, EC 1.2.1.16, 1.2.1.79). Catalysed by succinate-semialdehyde dehydrogenase / glutarate-semialdehyde dehydrogenase: MO_000248, MO_001839.
  (S)-3-Hydroxybutanoyl-CoA <=> Acetoacetyl-CoA. (S)-3-Hydroxybutanoyl-CoA + NADP+ <=> Acetoacetyl-CoA + NADPH + H+ (R01976, EC 1.1.1.157). Catalysed by 3-hydroxybutyryl-CoA dehydrogenase: fadB2, MO_001821.
  Oxaloacetate <=> Phosphoenolpyruvate. GTP + Oxaloacetate <=> GDP + Phosphoenolpyruvate + CO2 (R00431, EC 4.1.1.32). Catalysed by phosphoenolpyruvate carboxykinase (GTP): MO_000225.
  Oxaloacetate <=> Phosphoenolpyruvate. ITP + Oxaloacetate <=> IDP + Phosphoenolpyruvate + CO2 (R00726, EC 4.1.1.32). Catalysed by phosphoenolpyruvate carboxykinase (GTP): MO_000225.
  L-Glutamate <=> L-Glutamine. 2 L-Glutamate + NADP+ <=> L-Glutamine + 2-Oxoglutarate + NADPH + H+ (R00114, EC 1.4.1.13). Catalysed by glutamate synthase (NADPH) large chain: gltB; glutamate synthase (NADPH) small chain: MO_004015.
  L-Glutamate <=> 2-Oxoglutarate. L-Glutamate + NAD+ + H2O <=> 2-Oxoglutarate + Ammonia + NADH + H+ (R00243, EC 1.4.1.2). Catalysed by glutamate dehydrogenase: MO_002600.
  2-Oxoglutarate <=> Succinyl-CoA. 2-Oxoglutarate + CoA + NAD+ <=> Succinyl-CoA + CO2 + NADH + H+ (R08549, EC 1.2.1.105). Catalysed by dihydrolipoyl dehydrogenase: lpdA; multifunctional 2-oxoglutarate metabolism enzyme: MO_001339.
  L-Glutamate <=> 4-Aminobutanoate. L-Glutamate <=> 4-Aminobutanoate + CO2 (R00261, EC 4.1.1.15). Catalysed by glutamate decarboxylase: MO_003591.
  4-Aminobutanoate <=> Succinate semialdehyde. 4-Aminobutanoate + 2-Oxoglutarate <=> Succinate semialdehyde + L-Glutamate (R01648, EC 2.6.1.19). Catalysed by 4-aminobutyrate aminotransferase / (S)-3-amino-2-methylpropionate transaminase / 5-aminovalerate transaminase: gabT.
  L-Glutamate <=> L-Glutamyl-tRNA(Glu). tRNA(Glu) + L-Glutamate + ATP <=> L-Glutamyl-tRNA(Glu) + Diphosphate + AMP (R05578, EC 6.1.1.17). Catalysed by glutamyl-tRNA synthetase: gltX (MO_003130).
